One subsystem of 272563.120 (emmamglass/PATHGENN), a genome-scale metabolic model of Clostridioides difficile 630: 3 reactions and 13 genes.
The model file names no subsystems; reactions are grouped by the subsystem or pathway that their identifiers have in BiGG, VMH, KEGG or MetaCyc, so a group may be only a fragment of its pathway.
Identifiers like fus:HMPREF0409_01004 are KEGG genes, often of other species, which seem to stand in for this genome's matching genes.

1. Dtdp-Glucose 4,6-Dehydratase, EC 4.2.1.46
   dTDPglucose => dTDP-4-oxo-6-deoxy-D-glucose + H2O  (cytosol)
   Genes: fus:HMPREF0409_01004

2. Hexokinase, EC 2.7.1.1, 2.7.1.2
   D-Glucose + ATP <=> D-glucose-6-phosphate + ADP + H+  (cytosol)
   Genes: myl:C3E77_01360 or upv:EJN92_03410 or aqt:FN924_15425 or cdf:CD630_24590 or plw:D5F53_09795 or mfla:GO485_10425 or bce:BC0441 or tki:TKV_c10940 or pnr:AT302_01195 or masw:AM586_23275

3. myo-Inositol:NAD+ 2-oxidoreductase, EC 1.1.1.18
   L-Inositol + NAD <=> 2-Inosose + NADH + H+  (cytosol)
   Genes: str:Sterm_4008 or phy:AJ81_08215

Genes: fus:HMPREF0409_01004, myl:C3E77_01360, upv:EJN92_03410, aqt:FN924_15425, cdf:CD630_24590, plw:D5F53_09795, mfla:GO485_10425, bce:BC0441, tki:TKV_c10940, pnr:AT302_01195, masw:AM586_23275, str:Sterm_4008, phy:AJ81_08215

Subsystem: Streptomycin biosynthesis